One subsystem of AGORA2 Enterococcus faecium UC7251, a genome-scale metabolic model of Enterococcus faecium UC7251, version 2.01: 8 reactions and 12 genes.

1. Alanyl Aminopeptidase (Cys-Gly), EC 3.4.11.1, 3.4.11.2, 3.4.11.23, 3.4.13.-, 3.4.13.18
   L-cysteinylglycine + H2O -> L-cysteine + Glycine  (cytosol)
   Genes: L234_RS08330 or L234_RS02035 or L234_RS04015
   Rhea 28786; KEGG R00899; MetaNetX MNXR95828

2. Gamma-Glutamylcysteine Synthetase, EC 6.3.2.2
   ATP + L-cysteine + L-glutamate -> ADP + gamma-L-Glutamyl-L-cysteine + H+ + phosphate  (cytosol)
   Genes: L234_RS03390
   Rhea 13288; KEGG R00894; MetaNetX MNXR100074

3. Glutathione Synthetase, EC 6.3.2.3
   ATP + gamma-L-Glutamyl-L-cysteine + Glycine -> ADP + Reduced glutathione + H+ + phosphate  (cytosol)
   Genes: L234_RS03390
   Rhea 13560; KEGG R00497; MetaNetX MNXR100450

4. glutathione:NADP+ oxidoreductase (CoA-acylating)
   CoA + Reduced glutathione + NADP+ <-> CoA-glutathione + NADPH  (cytosol)
   Genes: L234_RS05270 or WP_038811190.1 or L234_RS11135

5. Glutathione: 15-HPETE oxidoreductase
   15(S)-HPETE(1-) + 2 Reduced glutathione <-> Oxidized glutathione + H2O + (15S)-15-Hydroxy-5,8,11-cis-13-trans-eicosatetraenoate  (cytosol)
   Genes: WP_002327454.1 or L234_RS11825

6. glutathione disulfide reductase, EC 1.8.1.7
   2 Reduced glutathione + NADP+ <-> Oxidized glutathione + H+ + NADPH  (cytosol)
   Genes: L234_RS08860 or E6A31_RS05395 [WP_002289757.1]
   MetaNetX MNXR2826

7. Glutathione Peroxidase, EC 1.11.1.9
   2 Reduced glutathione + Hydrogen peroxide -> Oxidized glutathione + 2 H2O  (cytosol)
   Genes: (L234_RS11825 or WP_002327454.1) or (WP_002327454.1 or L234_RS11825)
   MetaNetX MNXR2828

8. trypanothione:hydroperoxide oxidoreductase
   N1,N8-Bis(glutathionyl)spermidine + Hydroperoxide <-> H2O + ROH + Trypanothione disulfide  (cytosol)
   Genes: ahpC [WP_002288178.1]

Genes: L234_RS08330, L234_RS02035, L234_RS04015, L234_RS05270, WP_038811190.1, L234_RS11135, L234_RS03390, WP_002327454.1, L234_RS11825, L234_RS08860, E6A31_RS05395, ahpC

Subsystem: Glutathione metabolism